One subsystem of AGORA2 Escherichia coli KTE128, a genome-scale metabolic model of Escherichia coli KTE128, version 2.01: 13 reactions and 11 genes.

1. ATP:Pantothenate 4-Phosphotransferase, EC 2.7.1.33
   ATP + pantetheine <=> ADP + H+ + Pantetheine 4-phosphate  (cytosol)
   Genes: 1169383.3.4325_7.peg

2. Phosphopantetheine Adenylyltransferase (Ec 2.7.7.3)
   ATP + H+ + Pantetheine 4-phosphate => Dephospho-CoA + Diphosphate  (cytosol)
   Genes: 1169383.3.3942_15.peg

3. Dephospho Coenzyme A Kinase, EC 2.7.1.24
   ATP + Dephospho-CoA => ADP + CoA + H+  (cytosol)
   Genes: 1169383.3.149_12.peg

4. 2 dehydropantoate formaldehyde lyase 3 methyl 2 oxobutanoate forming
   2-Dehydropantoate <=> 3-methyl-2-oxobutanoate + formaldehyde  (cytosol)
   Genes: WIQ_RS02695

5. 3-methyl-2-oxobutanoate hydroxymethyltransferase, EC 2.1.2.11
   3-methyl-2-oxobutanoate + H2O + 5,10-Methylenetetrahydrofolate => 2-Dehydropantoate + 5,6,7,8-Tetrahydrofolate  (cytosol)
   Genes: 1169383.3.180.peg

6. 2-dehydropantoate 2-reductase, EC 1.1.1.169
   2-Dehydropantoate + H+ + NADPH => NADP+ + (R)-Pantoate  (cytosol)
   Genes: 1169383.3.568.peg

7. pantothenate synthase, EC 6.3.2.1
   beta-alanine + ATP + (R)-Pantoate => AMP + H+ + (R)-Pantothenate + Diphosphate  (cytosol)
   Genes: 1169383.3.179.peg

8. Pantothenate Kinase, EC 2.7.1.33
   ATP + (R)-Pantothenate => D-4-Phosphopantothenate + ADP + H+  (cytosol)
   Genes: 1169383.3.4325_7.peg

9. Phosphopantothenate-Cysteine Ligase, EC 6.3.2.-, 6.3.2.5
   D-4-Phosphopantothenate + ATP + L-cysteine => N-((R)-4-Phosphopantothenoyl)-L-cysteine + AMP + H+ + Diphosphate  (cytosol)
   Genes: WIQ_RS04710

10. Phosphopantothenoylcysteine Decarboxylase, EC 4.1.1.36
   N-((R)-4-Phosphopantothenoyl)-L-cysteine + H+ => CO2 + Pantetheine 4-phosphate  (cytosol)
   Genes: 1169383.3.3947.peg

11. (R)-4-Phosphopantothenate:L-Cysteine Ligase Ec:6.3.2.5
   D-4-Phosphopantothenate + CTP + L-cysteine => N-((R)-4-Phosphopantothenoyl)-L-cysteine + CMP + H+ + Diphosphate  (cytosol)
   Genes: 1169383.3.3947.peg

12. acyl-carrier protein synthase, EC 2.7.8.7
   apoprotein + CoA => acyl carrier protein + H+ + adenosine 3,5-bismonophosphate(4-)  (cytosol)
   Genes: WIQ_RS10245

13. [acyl-carrier-protein] phosphodiesterase, EC 3.1.4.14
   acyl carrier protein + H2O => apoprotein + H+ + Pantetheine 4-phosphate  (cytosol)
   Genes: WIQ_RS21025

Subsystem: CoA synthesis